One subsystem of Salmonella_enterica_subsp._enterica_serovar_Typhimurium_str._LT2_SEED_model (yw595/SEED), a genome-scale metabolic model of Salmonella enterica subsp. enterica serovar Typhimurium str. LT2: 16 reactions and 16 genes.
The model file names no subsystems; reactions are grouped by the subsystem or pathway that their identifiers have in BiGG, VMH, KEGG or MetaCyc, so a group may be only a fragment of its pathway.

1. Acetyl-CoA:D-glucosamine-1-phosphate N-acetyltransferase, EC 2.3.1.4
   Acetyl-CoA + D-Glucosamine1-phosphate → CoA + H+ + N-Acetyl-D-glucosamine1-phosphate  (cytosol)
   Genes: peg.4091

2. UTP:N-acetyl-alpha-D-glucosamine-1-phosphate uridylyltransferase, EC 2.7.7.23
   UTP + N-Acetyl-D-glucosamine1-phosphate ⇌ PPi + UDP-N-acetylglucosamine  (cytosol)
   Genes: peg.4091

3. UDP-N-acetyl-D-glucosamine 2-epimerase, EC 5.1.3.14
   H2O + UDP-N-acetylglucosamine ⇌ UDP + N-Acetyl-D-mannosamine  (cytosol)
   Genes: peg.4141

4. ATP:N-acyl-D-mannosamine 6-phosphotransferase, EC 2.7.1.60
   ATP + N-Acetyl-D-mannosamine ⇌ ADP + N-Acetylmannosamine 6-phosphate  (cytosol)
   Genes: peg.3537

5. N-Acetyl-D-glucosamine 6-phosphate 2-epimerase, EC 5.1.3.9
   N-Acetyl-D-glucosamine 6-phosphate ⇌ N-Acetylmannosamine 6-phosphate  (cytosol)
   Genes: (peg.1196) or (peg.3538)

6. N-Acetylneuraminate pyruvate-lyase, EC 2.7.1.59, 4.1.3.3, 4.2.1.66
   Neu5Ac ⇌ Pyruvate + N-Acetyl-D-mannosamine  (cytosol)
   Genes: peg.3540

7. N-Acetylneuraminate pyruvate-lyase (pyruvate-phosphorylating), EC 2.5.1.56
   H2O + Phosphoenolpyruvate + N-Acetyl-D-mannosamine → Phosphate + H+ + Neu5Ac  (cytosol)
   Genes: AUTOCOMPLETION

8. Phosphoenolpyruvate:UDP-N-acetyl-D-glucosamine, EC 2.5.1.7
   UDP-N-acetylglucosamine + Phosphoenolpyruvate ⇌ Phosphate + H+ + UDP-N-acetylglucosamine enolpyruvate  (cytosol)
   Genes: peg.3508

9. UDP-N-acetylmuramate:NADP+ oxidoreductase, EC 1.1.1.158, 1.3.1.98
   NADPH + H+ + UDP-N-acetylglucosamine enolpyruvate → NADP + UDP-MurNAc  (cytosol)
   Genes: peg.4353

10. UDP-N-acetyl-D-glucosamine 2-epimerase, EC 5.1.3.14
   UDP-N-acetylglucosamine ⇌ UDP-N-acetyl-D-mannosamine  (cytosol)
   Genes: peg.4141

11. UDP-N-acetyl-D-mannosamine:NAD+ 1-oxidoreductase, EC 1.1.1.-
   H2O + 2 NAD + UDP-N-acetyl-D-mannosamine ⇌ 2 NADH + 3 H+ + UDP-N-acetyl-D-mannosaminouronate  (cytosol)
   Genes: peg.4142

12. UDP-N-acetyl-D-glucosamine 4-epimerase, EC 5.1.3.7
   UDP-N-acetylglucosamine ⇌ UDP-N-acetyl-D-galactosamine  (cytosol)
   Genes: (peg.809) or (peg.2211) or (peg.809)

13. N-Acetyl-D-glucosamine-6-phosphate amidohydrolase, EC 3.5.1.25
   H2O + N-Acetyl-D-glucosamine 6-phosphate ⇌ Acetate + D-Glucosamine phosphate  (cytosol)
   Genes: peg.713

14. D-Glucosamine 1-phosphate 1,6-phosphomutase, EC 5.4.2.2
   D-Glucosamine1-phosphate ⇌ D-Glucosamine phosphate  (cytosol)
   Genes: peg.3491

15. D-Glucosamine-6-phosphate ketol-isomerase(deaminating), EC 3.5.99.6
   H2O + D-Glucosamine phosphate → NH3 + D-fructose-6-phosphate  (cytosol)
   Genes: peg.714

16. CDPglucose 4,6-hydro-lyase, EC 4.2.1.45
   CDP-glucose → H2O + CDP-4-dehydro-6-deoxy-D-glucose  (cytosol)
   Genes: peg.2213

Genes: peg.4091, peg.4142, peg.4141, peg.1196, peg.3538, peg.713, peg.3508, peg.3537, peg.2213, peg.809, peg.2211, peg.3540, peg.4353, peg.3491, peg.714, AUTOCOMPLETION

Subsystem: Amino sugar and nucleotide sugar metabolism